AGORA2 Bacillus subtilis subsp natto BEST195: Vitamin B6 metabolism
Organism: Bacillus subtilis subsp natto BEST195
6 reactions and 6 genes.

reaction | equation | compartment | EC | gene rule | PMID
Erythronate 4-phosphate (4per) dehydrogenase | 4-Phospho-D-erythronate + NAD+ <-> H+ + NADH + 2-Oxo-3-hydroxy-4-phosphobutanoate | cytosol | 1.1.1.290 | 645657.3.3228_4.peg | -
O-Phospho-4-hydroxy-L-threonine:2-oxoglutarate aminotransferase | L-glutamate + 2-Oxo-3-hydroxy-4-phosphobutanoate <-> 2-Oxoglutarate + O-Phospho-4-hydroxy-L-threonine | cytosol | 2.6.1.52 | 645657.3.1967.peg | -
4-Hydroxy-L-threonine synthase | H2O + O-Phospho-4-hydroxy-L-threonine -> 4-Hydroxy-L-threonine + phosphate | cytosol | 4.2.3.1 | BSNT_RS16605 | -
Pyridoxine biosynthesis glutamine amidotransferase | Glyceraldehyde 3-phosphate + L-glutamine + D-ribulose 5-phosphate(2-) -> L-glutamate + 3 H2O + H+ + phosphate + Pyridoxal 5-phosphate | cytosol | 2.4.2.- | BSNT_RS00085 or BSNT_RS00080 | -
pyridoxal kinase, reversible | ATP + Pyridoxal <-> ADP + H+ + Pyridoxal 5-phosphate | cytosol | - | - | -
Pyridoxal Kinase | ATP + Pyridoxal -> ADP + H+ + Pyridoxal 5-phosphate | cytosol | 2.7.1.35 | 645657.3.684_12.peg | -

Genes: BSNT_RS16605, 645657.3.1967.peg, 645657.3.3228_4.peg, BSNT_RS00085, BSNT_RS00080, 645657.3.684_12.peg